AGORA2 Escherichia coli DEC6B: N-glycan degradation
Organism: Escherichia coli DEC6B
6 reactions and 6 genes.

reaction | equation | compartment | EC | gene rule | PMID
CMP-N-acetylneuraminate:alpha-N-acetylneuraminyl-2,3-beta-D-galactoside alpha-2,8-N-acetylneuraminyltransferase | CMP-N-acetyl-beta-neuraminate(2-) + alpha-N-acetylneuraminosyl-(2->3)-beta-D-galactosyl-(1->4)-beta-D-glucosylceramide(1-) <-> CMP + GD3 + proton | cytosol | - | ECDEC6B_RS20945 | -
CMP-N-acetylneuraminate:alpha-N-acetylneuraminyl-2,3-beta-D-galactoside alpha-2,8-N-acetylneuraminyltransferase | alpha-N-Acetylneuraminyl-2,3-beta-D-galactosyl-R + CMP-N-acetyl-beta-neuraminate(2-) <-> alpha-N-Acetylneuraminyl-2,8-alpha-N-acetylneuraminyl-2,3-beta-D- galactosyl-R + CMP + proton | cytosol | - | ECDEC6B_RS20945 | -
Acylneuraminyl hydrolase | N-acetylneuraminate + GT1b <-> GQ1 + Water | cytosol | - | WP_000871482.1 | -
Acylneuraminyl hydrolase | N-acetylneuraminate + D-galactosyl-N-acylsphingosine + proton <-> N-Acetylneuraminyl-Galactosylceramide + Water | cytosol | - | WP_000871482.1 | -
D-Galactosyl-N-acetyl-D-galactosaminyl-(N-acetylneuraminyl)-D- galactosyl-D-glucosylceramide galactohydrolase | ganglioside GM1 + Water <-> N-Acetyl-D-galactosaminyl-1,4-beta-N-acetylneuraminyl-2,3-alpha-D- galactosyl-1,4-beta-D-glucosylceramide + D-Galactose | cytosol | - | WP_000177906.1 or ECDEC6B_RS21290 | -
UDP-alpha-D-galactose:D-galactosyl-(1->4)-beta-D-glucosyl-R 3-beta-galactosyltransferase | D-Galactosyl-1,4-beta-D-glucosyl-R + UDP-D-galactose(2-) <-> D-Galactosyl-1,3-beta-D-galactosyl-1,4-beta-D-glucosyl-R + proton + UDP | cytosol | - | ECDEC6B_RS22290 or WP_000139654.1 | -

Genes: ECDEC6B_RS20945, WP_000871482.1, WP_000177906.1, ECDEC6B_RS21290, ECDEC6B_RS22290, WP_000139654.1